Pathway: Sphingolipid metabolism - Escherichia coli K-12 MG1655
KEGG pathway eco00600
Organism: Escherichia coli K-12 MG1655 (Prokaryotes > Bacteria > Enterobacteria > Escherichia)
Class: Metabolism > Lipid metabolism

## Reactions
  3-Dehydrosphinganine => Oxidized ceramide. 3-Dehydrosphinganine + Acyl-CoA <=> Oxidized ceramide + CoA (R13552, EC 2.3.1.-). Catalysed by bacterial ceramide synthase: yghO (b2981).
  Digalactosylceramide => Galactosylceramide. Digalactosylceramide + H2O <=> Galactosylceramide + D-Galactose (R04019, EC 3.2.1.22). Catalysed by alpha-galactosidase: melA (b4119).
  Sulfatide => Galactosylceramide. Sulfatide + H2O <=> Galactosylceramide + Sulfate (R04856, EC 3.1.6.1). Catalysed by arylsulfatase: aslA (b3801).
  Lactosylceramide => Glucosylceramide. Lactosylceramide + H2O <=> Glucosylceramide + D-Galactose (R03355, EC 3.2.1.23). Catalysed by beta-galactosidase: lacZ (b0344).
  alpha-D-Galactosyl-(1->4)-beta-D-galactosyl-(1->4)-beta-D-glucosyl-(1<->1)-ceramide => Lactosylceramide. alpha-D-Galactosyl-(1->4)-beta-D-galactosyl-(1->4)-beta-D-glucosyl-(1<->1)-ceramide + H2O <=> D-Galactose + Lactosylceramide (R03618, EC 3.2.1.22). Catalysed by alpha-galactosidase: melA.

## Compounds on the reference map, across all species
L-Serine; Palmitoyl-CoA; N-Acylsphingosine; Sphingosine; Ethanolamine phosphate; Sphingomyelin; Sphinganine; Sphinganine 1-phosphate; Glucosylceramide; Lactosylceramide; Psychosine; Galactosylceramide; 3-Dehydrosphinganine; Ceramide 1-phosphate; D-Glucosylsphingosine; Globoside; Lactosylceramide sulfate; Sphingosyl-phosphocholine; GM3; alpha-D-Galactosyl-(1->4)-beta-D-galactosyl-(1->4)-beta-D-glucosyl-(1<->1)-ceramide; N-Acetyl-D-galactosaminyl-(N-acetylneuraminyl)-D-galactosyl-D-glucosylceramide; D-Galactosyl-N-acetyl-D-galactosaminyl-(N-acetylneuraminyl)-D-galactosyl-D-glucosylceramide; Ceramide 2-aminoethylphosphonate; Ceramide phosphoethanolamine; Sphingosine 1-phosphate; Sulfatide; Digalactosylceramide; Digalactosylceramide sulfate; GM4; GA2; GA1; Dihydroceramide; Phytosphingosine; Phytoceramide; Gangliotriaosylceramide-II3 sulfate; Oxidized ceramide

## Related pathways
  Glycine, serine and threonine metabolism

## References
  Merrill AH Jr. De novo sphingolipid biosynthesis: a necessary, but dangerous, pathway. J Biol Chem 277:25843-6 (2002) doi:10.1074/jbc.R200009200
  Tani M et al. Purification and characterization of a neutral ceramidase from mouse liver. A single protein catalyzes the reversible reaction in which ceramide is both hydrolyzed and synthesized. J Biol Chem 275:3462-8 (2000) doi:10.1074/jbc.275.5.3462
  Hannun YA et al. Enzymes of sphingolipid metabolism: from modular to integrative signaling. Biochemistry 40:4893-903 (2001) doi:10.1021/bi002836k
  Merrill AH Jr and Wang E. Enzymes of ceramide biosynthesis. Methods Enzymol 209:427-37 (1992) PMID:1495423
  Hirschberg K et al. The long-chain sphingoid base of sphingolipids is acylated at the cytosolic surface of the endoplasmic reticulum in rat liver. Biochem J 290 ( Pt 3):751-7 (1993) PMID:8457204
  Dickson RC and Lester RL. Metabolism and selected functions of sphingolipids in the yeast Saccharomyces cerevisiae. Biochim Biophys Acta 1438:305-21 (1999) doi:10.1016/S1388-1981(99)00068-2
